One subsystem of Results_151006_Anaerobic_0.25_iMM904_NADcorrected_1127_FTHFLm_g_m_n_c (tlawrence3/Tasmanian-Devil), a genome-scale metabolic model of Saccharomyces cerevisiae S288C: 22 reactions and 41 genes.
The model file names no subsystems; reactions are grouped by the subsystem or pathway that their identifiers have in BiGG, VMH, KEGG or MetaCyc, so a group may be only a fragment of its pathway.

1. 1 3 beta glucan synthase
   UDPglucose → 1 3 beta D Glucan + UMP  (cytosol)
   Genes: ((ELO2 and GSC2) and GAS2) or ((ELO2 and GSC2) and GAS3) or ((ELO2 and FKS3) and GAS3) or ((ELO2 and FKS1) and GAS4) or ((ELO2 and FKS3) and GAS4) or ((ELO2 and GSC2) and GAS5) or ((ELO2 and FKS1) and GAS5) or ((ELO2 and FKS3) and GAS5) or ((ELO2 and FKS1) and GAS2) or ((ELO2 and FKS3) and GAS2) or ((ELO2 and GSC2) and GAS4) or ((ELO2 and FKS1) and GAS3) or ((ELO2 and GSC2) and GAS1) or ((ELO2 and FKS1) and GAS1) or ((ELO2 and FKS3) and GAS1)

2. Acetaldehyde condensation
   2 Acetaldehyde → R Acetoin  (cytosol)
   Genes: PDC1 or PDC6 or PDC5

3. Adenosine hydrolase, EC 3.2.2.1, 3.2.2.7, 3.2.2.8
   Adenosine → Adenine + D_Ribose  (cytosol)
   Genes: URH1

4. Ribokinase, EC 2.7.1.15
   D_Ribose → alpha D Ribose 5 phosphate  (cytosol)
   Genes: RBK1

5. Phosphopentomutase, EC 5.4.2, 5.4.2.2, 5.4.2.7
   alpha D Ribose 1 phosphate ⇌ alpha D Ribose 5 phosphate  (cytosol)
   Genes: PGM1 or PGM2

6. Aldehyde dehydrogenase (acetaldehyde, NADP), EC 1.2.1.-, 1.2.1.4, 1.2.1.5
   Acetaldehyde → Acetate  (cytosol)
   Genes: ALD6

7. D lactate dehydrogenase  cytosolicmitochondrial
   D_Lactate → Pyruvate  (cytosol)
   Genes: (CYC1 and DLD1) or (CYC7 and DLD1) or (CYC1 and DLD3) or (CYC7 and DLD3)

8. Glucosamine-6-phosphate deaminase, EC 3.5.99.6
   D Glucosamine 6 phosphate → D Fructose 6 phosphate  (cytosol)

9. Mannose-6-phosphate isomerase, EC 5.3.1.8
   D Mannose 6 phosphate ⇌ D Fructose 6 phosphate  (cytosol)
   Genes: PMI40

10. Glycogen  starch  synthase
   UDPglucose → 1 4 alpha D Glucosyl n + UMP  (cytosol)
   Genes: (GLG1 and GSY1) or (GLG2 and GSY1) or (GLG1 and GSY2) or (GLG2 and GSY2)

11. 1 4 alpha glucan branching enzyme
   1 4 alpha D Glucosyl n → Glycogen  (cytosol)
   Genes: GLC3

12. Glucan 1 4 alpha glucosidase
   Glycogen → D_Glucose  (cytosol)
   Genes: GDB1

13. Hexokinase (D-mannose:ATP), EC 2.7.1.1, 2.7.1.7
   D_Mannose → D Mannose 6 phosphate  (cytosol)
   Genes: HXK1 or HXK2

14. Phosphomannomutase, EC 5.4.2.8
   D Mannose 1 phosphate ⇌ D Mannose 6 phosphate  (cytosol)
   Genes: SEC53

15. Hexokinase (D-fructose:ATP), EC 2.7.1.1, 2.7.1.4
   D_Fructose → D Fructose 6 phosphate  (cytosol)
   Genes: HXK1 or HXK2

16. Phosphoglucomutase, EC 5.4.2.2, 5.4.2.5, 5.4.2.8
   D Glucose 1 phosphate ⇌ D Glucose 6 phosphate  (cytosol)
   Genes: PGM1 or PGM2

17. Alpha,alpha-trehalose-phosphate synthase (UDP-forming), EC 2.4.1.15
   D Glucose 6 phosphate + UDPglucose → alpha alpha Trehalose 6 phosphate + UMP  (cytosol)
   Genes: (TPS1 and TPS2 and TSL1) or (TPS1 and TPS2 and TPS3)

18. Trehalose-phosphatase, EC 3.1.3.12
   alpha alpha Trehalose 6 phosphate → Trehalose  (cytosol)
   Genes: (TPS1 and TPS2 and TSL1) or (TPS1 and TPS2 and TPS3)

19. Alpha,alpha-trehalase, EC 3.2.1.28
   Trehalose → 2 D_Glucose  (cytosol)
   Genes: NTH1 or NTH2

20. L sorbitol dehydrogenase  L sorbose producing, EC 1.1.1.14
   L_Sorbitol → L_Sorbose  (cytosol)
   Genes: SOR1

21. Glycerol-3-phosphatase, EC 3.1.3.2, 3.1.3.21
   Glycerol 3 phosphate → Glycerol  (cytosol)
   Genes: GPP2 or GPP1

22. Glycerol kinase, EC 2.7.1.30
   Glycerol → Glycerol 3 phosphate  (cytosol)
   Genes: GUT1

Subsystem: Alternate Carbon Metabolism